glyphosate degradation III in an organism or community that the file does not name
Subsystem of GCA_000024265.1 (dienerlab/2026_strain_course), a genome-scale metabolic model of an organism or community that the file does not name. It holds 6 reactions and 2 genes.

1. diphosphate phosphohydrolase, EC 3.6.1.1
   H2O + PPi → 2 Phosphate + H+  (cytosol)
   Genes: CP001726_1_953

2. Triphosphate phosphohydrolase, EC 3.6.1.1
   H2O + Triphosphate → PPi + Phosphate + H+  (cytosol)
   Genes: CP001726_1_953

3. AMP:diphosphate phospho-D-ribosyltransferase, EC 2.4.2.8
   PRPP + Adenine → PPi + H+ + AMP  (cytosol)
   Genes: CP001726_1_2892

4. GMP:diphosphate 5-phospho-alpha-D-ribosyltransferase, EC 2.4.2.22
   PRPP + Guanine → PPi + H+ + GMP  (cytosol)
   Genes: CP001726_1_2892

5. 1-(5'-Phosphoribosyl)-5-amino-4-imidazolecarboxamide:pyrophosphate phosphoribosyltransferase, EC 2.4.2.7
   PRPP + 5-Amino-4-imidazolecarboxyamide → PPi + H+ + AICAR  (cytosol)

6. adenine phosphoribosyltransferase, EC 2.4.2.7
   PPi + H+ + AICAR ⇌ PRPP + C04051  (cytosol)